Cardiolipin Biosynthesis CL(14:0/i-15:0/20:0/22:0) (SMP0203391)

Organism: Homo sapiens
Category: Metabolic

Description
Cardiolipin (CL) is an important component of the inner mitochondrial membrane where it constitutes about 20% of the total lipid composition. It is essential for the optimal function of numerous enzymes that are involved in mitochondrial energy metabolism (Wikipedia). Cardiolipin biosynthesis occurs mainly in the mitochondria, but there also exists an alternative synthesis route for CDP-diacylglycerol that takes place in the endoplasmic reticulum. This second route may supplement this pathway. All membrane-localized enzymes are coloured dark green in the image. First, dihydroxyacetone phosphate (or glycerone phosphate) from glycolysis is used by the cytosolic enzyme glycerol-3-phosphate dehydrogenase [NAD(+)] to synthesize sn-glycerol 3-phosphate. Second, the mitochondrial outer membrane enzyme glycerol-3-phosphate acyltransferase esterifies an acyl-group to the sn-1 position of sn-glycerol 3-phosphate to form 1-acyl-sn-glycerol 3-phosphate (lysophosphatidic acid or LPA). Third, the enzyme 1-acyl-sn-glycerol-3-phosphate acyltransferase converts LPA into phosphatidic acid (PA or 1,2-diacyl-sn-glycerol 3-phosphate) by esterifying an acyl-group to the sn-2 position of the glycerol backbone. PA is then transferred to the inner mitochondrial membrane to continue cardiolipin synthesis. Fourth, magnesium-dependent phosphatidate cytidylyltransferase catalyzes the conversion of PA into CDP-diacylglycerol. Fifth, CDP-diacylglycerol--glycerol-3-phosphate 3-phosphatidyltransferase synthesizes phosphatidylglycerophosphate (PGP). Sixth, phosphatidylglycerophosphatase and protein-tyrosine phosphatase dephosphorylates PGP to form phosphatidylglycerol (PG). Last, cardiolipin synthase catalyzes the synthesis of cardiolipin by transferring a phosphatidyl group from a second CDP-diacylglycerol to PG. It requires a divalent metal cation cofactor.

Proteins
Glycerol-3-phosphate dehydrogenase [NAD(+)], cytoplasmic (GPD1, P21695); 1-Acyl-sn-glycerol-3-phosphate acyltransferase epsilon (AGPAT5, Q9NUQ2); Phosphatidate cytidylyltransferase 2 (CDS2, O95674); CDP-diacylglycerol--glycerol-3-phosphate 3-phosphatidyltransferase, mitochondrial (PGS1, Q32NB8); Phosphatidylglycerophosphatase and protein-tyrosine phosphatase 1 (PTPMT1, Q8WUK0); Cardiolipin synthase (CRLS1, Q9UJA2); Glycerol-3-phosphate acyltransferase

Genes in the diagram
GPAM

Metabolites
CDP-DG(20:0/22:0); Coenzyme A; Cytidine monophosphate; Cytidine triphosphate; Dihydroxyacetone phosphate; Glycerol 3-phosphate; Hydrogen Ion; Isopentadecanoyl-CoA; LysoPA(14:0/0:0); NAD; NADH; PA(14:0/i-15:0); PG(16:0/16:0); Phosphate; Pyrophosphate; Tetradecanoyl-CoA ; Water

Reactions among these elements
1. Dihydroxyacetone phosphate + NADH => Glycerol 3-phosphate + NAD; catalysed by Glycerol-3-phosphate dehydrogenase [NAD(+)], cytoplasmic (GPD1)
2. Tetradecanoyl-CoA  + Glycerol 3-phosphate => Coenzyme A + LysoPA(14:0/0:0); catalysed by Glycerol-3-phosphate acyltransferase (GPAM), glycerol-3-phosphate acyltransferase

References
PMID 16678169, PMID 21173190, PMID 22409430, PMID 16460752, PMID 24549054, PMID 7772607, PMID 14702039, PMID 17974005